One subsystem of Shewanella_sediminis_HAW-EB3_SEED_model (yw595/SEED), a genome-scale metabolic model of Shewanella sediminis: 3 reactions and 3 genes.

1. Phenylpyruvate:oxygen oxidoreductase (hydroxylating,decarboxylating), EC 1.13.11.27
   O2 + Phenylpyruvate → CO2 + 2-Hydroxyphenylacetate  (cytosol)
   Genes: peg.2376

2. L-Tryotophan indole-lyase (deaminating), EC 4.1.99.1
   H2O + L-Tryptophan → NH3 + Pyruvate + indol  (cytosol)
   Genes: peg.3486

3. L-Phenylalanine,tetrahydrobiopterin:oxygen oxidoreductase, EC 1.14.16.1
   O2 + L-Phenylalanine + Tetrahydrobiopterin → H2O + L-Tyrosine + Dihydrobiopterin  (cytosol)
   Genes: peg.2588

Subsystem: Aromatic amino acid degradation